One subsystem of Lactobacillus paracasei strain L9D (Tjmoutinho/Lactobacillus), a genome-scale metabolic model of Lacticaseibacillus paracasei: 3 reactions and 5 genes.
The model file names no subsystems; reactions are grouped by the subsystem or pathway that their identifiers have in BiGG, VMH, KEGG or MetaCyc, so a group may be only a fragment of its pathway.

- NAD + Glycerol <-> NADH + H+ + Glycerone in the cytosol. glycerol:NAD+ 2-oxidoreductase (EC 1.1.1.6), encoded by 1597__SBML_DOT.SBML_DOT__peg_._1730 or 1597__SBML_DOT.SBML_DOT__peg_._1730.
- ATP + Glycerol <-> ADP + H+ + Glycerol-3-phosphate in the cytosol. ATP:glycerol 3-phosphotransferase (EC 2.7.1.30), encoded by 1597__SBML_DOT.SBML_DOT__peg_._1 or 1597__SBML_DOT.SBML_DOT__peg_._1920.
- NAD + Glycerol <-> NADH + H+ + D-Glyceraldehyde in the cytosol. Glycerol:NAD+ oxidoreductase (EC 1.1.1.-, 1.1.1.1, 1.1.1.21), encoded by 1597__SBML_DOT.SBML_DOT__peg_._1507 or 1597__SBML_DOT.SBML_DOT__peg_._2318.

Genes: 1597__SBML_DOT.SBML_DOT__peg_._1730, 1597__SBML_DOT.SBML_DOT__peg_._1, 1597__SBML_DOT.SBML_DOT__peg_._1920, 1597__SBML_DOT.SBML_DOT__peg_._1507, 1597__SBML_DOT.SBML_DOT__peg_._2318

Subsystem: Glycerolipid metabolism